Branched-Chain Amino Acid Biosynthesis in Pseudomonas aeruginosa PAO1
Subsystem of Pseudomonas aeruginosa PAO1 SEED model (binfalse/BiVeS-SBML), a genome-scale metabolic model of Pseudomonas aeruginosa PAO1. It holds 16 reactions and 12 genes.

1. L-Isoleucine:NAD+ oxidoreductase(deaminating) (rxn01573), EC 1.4.1.9
   H2O + NAD + L-Isoleucine ⇌ NADH + NH3 + H+ + 3MOP  (cytosol)
   Genes: peg.3418

2. L-threonine ammonia-lyase (rxn00737), EC 4.3.1.19
   L-Threonine → NH3 + 2-Oxobutyrate  (cytosol)
   Genes: (peg.1327) or (peg.332)

3. (S)-2-Aceto-2-hydroxybutanoate pyruvate-lyase (carboxylating) (rxn03194), EC 2.2.1.6
   2-Oxobutyrate + 2-Hydroxyethyl-ThPP ⇌ TPP + 2-Aceto-2-hydroxybutanoate  (cytosol)
   Genes: peg.4693 and peg.4694

4. pyruvate:thiamin diphosphate acetaldehydetransferase (rxn00011), EC 1.2.4.1
   Pyruvate + TPP + H+ → CO2 + 2-Hydroxyethyl-ThPP  (cytosol)
   Genes: (peg.4693 and peg.4694) or (peg.5012)

5. 2-Acetolactate pyruvate-lyase (carboxylating) (rxn02185), EC 2.2.1.6
   TPP + ALCTT ⇌ Pyruvate + 2-Hydroxyethyl-ThPP  (cytosol)
   Genes: peg.4693 and peg.4694

6. (S)-2-Aceto-2-hydroxybutanoate:NADP+ oxidoreductase (isomerizing) (rxn03436), EC 1.1.1.86
   2-Aceto-2-hydroxybutanoate ⇌ (R)-3-Hydroxy-3-methyl-2-oxopentanoate  (cytosol)
   Genes: peg.4692

7. (R)-2,3-Dihydroxy-3-methylpentanoate:NADP+ oxidoreductase (rxn03435), EC 1.1.1.86
   NADP + 2,3-Dihydroxy-3-methylvalerate ⇌ NADPH + H+ + (R)-3-Hydroxy-3-methyl-2-oxopentanoate  (cytosol)
   Genes: peg.4692

8. (R)-2,3-Dihydroxy-3-methylbutanoate:NADP+ oxidoreductase (rxn03068), EC 1.1.1.86
   NADP + 2,3-Dihydroxy-isovalerate ⇌ NADPH + H+ + 2-Oxo-3-hydroxyisovalerate  (cytosol)
   Genes: peg.4692

9. 2-Acetolactate methylmutase (rxn02187), EC 5.4.99.3
   ALCTT ⇌ 2-Oxo-3-hydroxyisovalerate  (cytosol)
   Genes: peg.4692

10. 2,3-Dihydroxy-3-methylbutanoate hydro-lyase (rxn00898), EC 4.2.1.9
   2,3-Dihydroxy-isovalerate → H2O + 3-Methyl-2-oxobutanoate  (cytosol)
   Genes: peg.354

11. 3-Carboxy-3-hydroxy-4-methylpentanoate 3-methyl-2-oxobutanoate-lyase (rxn00902), EC 2.3.3.13
   H2O + Acetyl-CoA + 3-Methyl-2-oxobutanoate → CoA + H+ + 2-Isopropylmalate  (cytosol)
   Genes: peg.3791

12. 2-Isopropylmalate hydro-lyase (rxn02789), EC 4.2.1.33
   2-Isopropylmalate ⇌ H2O + 2-Isopropylmaleate  (cytosol)
   Genes: peg.3120 and peg.3121

13. 3-Isopropylmalate hydro-lyase (rxn02811), EC 4.2.1.33
   3-Isopropylmalate ⇌ H2O + 2-Isopropylmaleate  (cytosol)
   Genes: peg.3120 and peg.3121

14. L-Valine:NAD+ oxidoreductase(deaminating) (rxn01045), EC 1.4.1.9
   H2O + NAD + L-Valine ⇌ NADH + NH3 + H+ + 3-Methyl-2-oxobutanoate  (cytosol)
   Genes: peg.3418

15. (R)-2,3-Dihydroxy-3-methylpentanoate hydro-lyase (rxn03437), EC 4.2.1.9
   2,3-Dihydroxy-3-methylvalerate → H2O + 3MOP  (cytosol)
   Genes: peg.354

16. 3-Isopropylmalate:NAD+ oxidoreductase (rxn03062), EC 1.1.1.85
   NAD + 3-Isopropylmalate ⇌ NADH + H+ + 2-isopropyl-3-oxosuccinate  (cytosol)
   Genes: peg.3118